Cardiolipin Biosynthesis CL(i-12:0/a-15:0/a-15:0/i-15:0) (SMP0049812, PW050720)

Organism: Homo sapiens
Category: Disease

Description:
Cardiolipin (CL) is an important component of the inner mitochondrial membrane where it constitutes about 20% of the total lipid composition. It is essential for the optimal function of numerous enzymes that are involved in mitochondrial energy metabolism. (Wikipedia) Cardiolipin biosynthesis occurs mainly in the mitochondria, but there also exists an alternative synthesis route for CDP-diacylglycerol that takes place in the endoplasmic reticulum. This second route may supplement this pathway. All membrane-localized enzymes are coloured dark green in the image. First, dihydroxyacetone phosphate (or glycerone phosphate) from glycolysis is used by the cytosolic enzyme glycerol-3-phosphate dehydrogenase [NAD(+)] to synthesize sn-glycerol 3-phosphate. Second, the mitochondrial outer membrane enzyme glycerol-3-phosphate acyltransferase esterifies an acyl-group to the sn-1 position of sn-glycerol 3-phosphate to form 1-acyl-sn-glycerol 3-phosphate (lysophosphatidic acid or LPA). Third, the enzyme 1-acyl-sn-glycerol-3-phosphate acyltransferase converts LPA into phosphatidic acid (PA or 1,2-diacyl-sn-glycerol 3-phosphate) by esterifying an acyl-group to the sn-2 position of the glycerol backbone. PA is then transferred to the inner mitochondrial membrane to continue cardiolipin synthesis. Fourth, magnesium-dependent phosphatidate cytidylyltransferase catalyzes the conversion of PA into CDP-diacylglycerol. Fifth, CDP-diacylglycerol--glycerol-3-phosphate 3-phosphatidyltransferase synthesizes phosphatidylglycerophosphate (PGP). Sixth, phosphatidylglycerophosphatase and protein-tyrosine phosphatase dephosphorylates PGP to form phosphatidylglycerol (PG). Last, cardiolipin synthase catalyzes the synthesis of cardiolipin by transferring a phosphatidyl group from a second CDP-diacylglycerol to PG. It requires a divalent metal cation cofactor. Newly synthesized cardiolipins undergo remodeling, a process carried out by the enzyme tafazzin. A mutated tafazzin gene disrupts this post-synthetic remodeling and causes Barth syndrome (BTHS), an X-linked human disease (PMID: 16973164). BTHS patients seem to lack acyl specificity and consequently, many potential cardiolipin species can exist (PMID: 16226238).

Steps:
1. NADH + Dihydroxyacetone phosphate + Hydrogen Ion => NAD + Glycerol 3-phosphate; catalysed by Glycerol-3-phosphate dehydrogenase [NAD(+)], cytoplasmic (GPD1)
2. Isododecanoyl-CoA + Glycerol 3-phosphate => Coenzyme A + LPA(i-12:0/0:0); catalysed by Glycerol-3-phosphate acyltransferase 1, mitochondrial (GPAM)
3. LPA(i-12:0/0:0) + Anteisopentadecanoyl-CoA => Coenzyme A + PA(i-12:0/a-15:0); catalysed by 1-acyl-sn-glycerol-3-phosphate acyltransferase epsilon (AGPAT5)
4. Cytidine triphosphate + PA(i-12:0/a-15:0) => CDP-DG(i-12:0/a-15:0) + Pyrophosphate; catalysed by Phosphatidate cytidylyltransferase 2 (CDS2); EC 2.7.7.41
5. CDP-DG(i-12:0/a-15:0) + Glycerol 3-phosphate => Cytidine monophosphate + PGP(i-12:0/a-15:0); catalysed by CDP-diacylglycerol--glycerol-3-phosphate 3-phosphatidyltransferase, mitochondrial (PGS1); EC 2.7.8.5
6. Water + PGP(i-12:0/a-15:0) => PG(i-12:0/a-15:0) + Phosphate; catalysed by Phosphatidylglycerophosphatase and protein-tyrosine phosphatase 1 (PTPMT1)
7. CDP-DG(a-15:0/i-15:0) + PG(i-12:0/a-15:0) => CL(i-12:0/a-15:0/a-15:0/i-15:0) + Cytidine monophosphate; catalysed by Cardiolipin synthase (CRLS1)

Linked pathways:
Glycolysis via Dihydroxyacetone phosphate

Proteins:
Phosphatidate cytidylyltransferase 2 (CDS2, O95674); Cardiolipin synthase (CRLS1, Q9UJA2); CDP-diacylglycerol--glycerol-3-phosphate 3-phosphatidyltransferase, mitochondrial (PGS1, Q32NB8); Glycerol-3-phosphate acyltransferase 1, mitochondrial (GPAM, Q9HCL2); Glycerol-3-phosphate dehydrogenase [NAD(+)], cytoplasmic (GPD1, P21695); Phosphatidylglycerophosphatase and protein-tyrosine phosphatase 1 (PTPMT1, Q8WUK0); 1-acyl-sn-glycerol-3-phosphate acyltransferase epsilon (AGPAT5, Q9NUQ2)

Metabolites:
Anteisopentadecanoyl-CoA; CDP-DG(a-15:0/i-15:0); CDP-DG(i-12:0/a-15:0); CL(i-12:0/a-15:0/a-15:0/i-15:0); Coenzyme A; Cytidine monophosphate; Cytidine triphosphate; Dihydroxyacetone phosphate; Glycerol 3-phosphate; Hydrogen Ion; Isododecanoyl-CoA; LPA(i-12:0/0:0); NAD; NADH; PA(i-12:0/a-15:0); PG(i-12:0/a-15:0); PGP(i-12:0/a-15:0); Phosphate; Pyrophosphate; Water

References:
PMID 16678169, PMID 21173190, PMID 22409430, PMID 18238778, PMID 16460752, PMID 24549054, PMID 7772607, PMID 14702039, PMID 17974005